AGORA2 Lactobacillus plantarum 16: Beta-alanine metabolism
Organism: Lactobacillus plantarum 16
7 reactions and 13 genes.
Reactions are grouped by the subsystem they have in other AGORA2 strains.

- 4-Aminobutanal + Water + Nicotinamide adenine dinucleotide -> 4-Aminobutanoate + 2 proton + Nicotinamide adenine dinucleotide - reduced in the cytoplasm. Aminobutyraldehyde Dehydrogenase (EC 1.2.1.-, 1.2.1.19, 1.2.1.3), encoded by LP16_RS00245 or WP_016526746.1 or C7M33_RS01970 [WP_003642703.1] or LP16_RS10275 or LP16_RS15055.
- 4-Aminobutanal + Water + Nicotinamide adenine dinucleotide phosphate <-> 4-Aminobutanoate + 2 proton + Nicotinamide adenine dinucleotide phosphate - reduced in the cytoplasm. 4-Aminobutyraldehyde:nad[c]+ oxidoreductase (EC 1.2.1.3), encoded by WP_016526746.1 or LP16_RS00245.
- beta-Alanyl-CoA <-> proton + Ammonium + acryloyl-CoA(4-) in the cytoplasm. beta-Alanyl-CoA cmmonia-lyase, encoded by WP_003645823.1 or LP16_RS03040.
- Anserine + Water <-> 3-Methylhistidine + beta-alanine in the cytoplasm. beta-Alanyl-N(pai)-methyl-L-histidine hydrolase, encoded by LP16_RS08950.
- beta-Alanopine + Water + Nicotinamide adenine dinucleotide <-> beta-alanine + proton + Nicotinamide adenine dinucleotide - reduced + Pyruvate in the cytoplasm. N-(D-1-carboxyethyl)-beta-alanine:NAD+ oxidoreductase(beta-alanine-forming), encoded by C7M33_RS14180 [WP_003640578.1] or LP16_RS07245 or LP16_RS11220.
- Water + N-Acetyl-beta-alanine <-> Acetate + beta-alanine in the cytoplasm. N-Acetyl-beta-alanine amidohydrolase, encoded by LP16_RS02420 or nagA [WP_003644997.1].
- beta-Aminopropion aldehyde + Water + Nicotinamide adenine dinucleotide -> beta-alanine + 2 proton + Nicotinamide adenine dinucleotide - reduced in the cytoplasm. Beta-Aminopropion Aldehyde:NAD+ Oxidoreductase, encoded by LP16_RS00245 or WP_016526746.1 or LP16_RS15055.

Genes: LP16_RS00245, WP_016526746.1, C7M33_RS01970, LP16_RS10275, LP16_RS15055, WP_003645823.1, LP16_RS03040, LP16_RS08950, C7M33_RS14180, LP16_RS07245, LP16_RS11220, LP16_RS02420, nagA